# Tryptophan metabolism - Curtobacterium sp. C1
KEGG pathway curz00380
Organism: Curtobacterium sp. C1 (Prokaryotes > Bacteria > Actinomycetota > Curtobacterium)
The steps and any description are KEGG's general ones. This genome's genes are matched to them by orthology.
Only part of this genome's gene assignments is listed here.
Class: Metabolism > Amino acid metabolism

Reactions
* 3-Hydroxyanthranilate => Cinnavalininate. 2 3-Hydroxyanthranilate + 4 Oxygen <=> Cinnavalininate + 2 Superoxide + 2 Hydrogen peroxide + 2 H+ (R02670, EC 1.11.1.21). Catalysed by catalase-peroxidase: katG (LQK89_07135).
* (Indol-3-yl)acetamide => Indole-3-acetate. (Indol-3-yl)acetamide + H2O <=> Indole-3-acetate + Ammonia (R03096, EC 3.5.1.4). Catalysed by amidase: LQK89_03410, LQK89_04235.
* 2-Oxoadipate => Glutaryl-CoA. 2-Oxoadipate + CoA + NAD+ <=> Glutaryl-CoA + CO2 + NADH + H+ (R01933, EC 1.2.1.-). Catalysed by dihydrolipoyl dehydrogenase: lpdA (LQK89_07445).
